One subsystem of Lactobacillus satsumensis DSM 16230 = JCM 12392 (Tjmoutinho/Lactobacillus), a genome-scale metabolic model of Liquorilactobacillus satsumensis DSM 16230 = JCM 12392: 25 reactions and 38 genes.
The model file names no subsystems; reactions are grouped by the subsystem or pathway that their identifiers have in BiGG, VMH, KEGG or MetaCyc, so a group may be only a fragment of its pathway.

reaction | equation | compartment | EC | gene rule | PMID
Creatinine iminohydrolase | H2O + H+ + Creatinine <-> NH3 + N-Methylhydantoin | cytosol | 3.5.4.1, 3.5.4.21 | 1423801_._3_._peg_._2674 or 1423801_._3_._peg_._2675 | -
1-Pyrroline-4-hydroxy-2-carboxylate aminohydrolase (decyclizing) | NH3 + 2,5-Dioxopentanoate -> H2O + H+ + 1-Pyrroline-4-hydroxy-2-carboxylate | cytosol | 3.5.4.22 | 1423801_._3_._peg_._2678 | -
gamma-glutamyl-gamma aminobutyric acid dehydrogenase | H2O + NADP + gamma-glutamyl-gamma-butyraldehyde -> NADPH + 2 H+ + gamma-Glutamyl-GABA | cytosol | 1.2.1.- | 1423801_._3_._peg_._3349 or 1423801_._3_._peg_._3350 or 1423801_._3_._peg_._495 | -
L-Arginine iminohydrolase | H2O + L-Arginine -> NH3 + Citrulline | cytosol | 3.5.3.6 | (1423801_._3_._peg_._2993 or 1423801_._3_._peg_._2994 or 1423801_._3_._peg_._320 or 1423801_._3_._peg_._321) or (1423801_._3_._peg_._2993 or 1423801_._3_._peg_._2994 or 1423801_._3_._peg_._320 or 1423801_._3_._peg_._321) | -
N2-Acetyl-L-ornithine:2-oxoglutarate aminotransferase | 2-Oxoglutarate + N-Acetylornithine <-> L-Glutamate + 2-Acetamido-5-oxopentanoate | cytosol | 2.6.1.11 | 1423801_._3_._peg_._1808 or 1423801_._3_._peg_._1809 | -
ATP:L-glutamate 5-phosphotransferase | ATP + L-Glutamate <-> ADP + L-Glutamyl 5-phosphate | cytosol | 2.7.2.11 | 1423801_._3_._peg_._1532 or 1423801_._3_._peg_._1533 | -
L-glutamate-5-semialdehyde:NADP+ 5-oxidoreductase (phosphorylating) | NADPH + H+ + L-Glutamyl 5-phosphate -> NADP + Phosphate + L-Glutamate5-semialdehyde | cytosol | 1.2.1.41 | 1423801_._3_._peg_._1535 | -
L-glutamate 5-semialdehyde dehydratase (spontaneous) | L-Glutamate5-semialdehyde -> H2O + H+ + 1-Pyrroline-5-carboxylate | cytosol | - | - | -
L-Proline:NADP+ 5-oxidoreductase | NADP + L-Proline <-> NADPH + 2 H+ + 1-Pyrroline-5-carboxylate | cytosol | 1.5.1.2 | 1423801_._3_._peg_._3028 or 1423801_._3_._peg_._3029 | -
L-Proline:NAD+ 5-oxidoreductase | NAD + L-Proline <-> NADH + 2 H+ + 1-Pyrroline-5-carboxylate | cytosol | 1.5.1.2 | 1423801_._3_._peg_._3028 or 1423801_._3_._peg_._3029 | -
Acetyl-CoA:L-glutamate N-acetyltransferase | Acetyl-CoA + L-Glutamate -> CoA + H+ + N-Acetyl-L-glutamate | cytosol | 2.3.1.1 | 1423801_._3_._peg_._1811 or 1423801_._3_._peg_._1812 | -
N2-Acetyl-L-ornithine:L-glutamate N-acetyltransferase | L-Glutamate + N-Acetylornithine <-> Ornithine + N-Acetyl-L-glutamate | cytosol | 2.3.1.35 | 1423801_._3_._peg_._1811 or 1423801_._3_._peg_._1812 | -
L-ornithine carboxy-lyase (putrescine-forming) | Ornithine + H+ -> CO2 + Putrescine | cytosol | 4.1.1.17 | (1423801_._3_._peg_._142 or 1423801_._3_._peg_._143) or 1423801_._3_._peg_._2121 | -
L-Arginine:4-aminobutanoate amidinotransferase | L-Arginine + GABA <-> Ornithine + 4-Guanidinobutanoate | cytosol | 2.1.4.1 | 1423801_._3_._peg_._2345 or 1423801_._3_._peg_._2346 or 1423801_._3_._peg_._2383 | -
Carbamoyl-phosphate:L-ornithine carbamoyltransferase | Ornithine + Carbamoylphosphate -> Phosphate + H+ + Citrulline | cytosol | 2.1.3.3 | 1423801_._3_._peg_._1807 | -
4-Guanidinobutanoate amidinohydrolase | H2O + 4-Guanidinobutanoate <-> Urea + GABA | cytosol | 3.5.3.7 | 1423801_._3_._peg_._3258 or 1423801_._3_._peg_._3259 or 1423801_._3_._peg_._3260 | -
ATP:N-acetyl-L-glutamate 5-phosphotransferase | ATP + N-Acetyl-L-glutamate -> ADP + n-acetylglutamyl-phosphate | cytosol | 2.7.2.8 | - | -
N-acetyl-L-glutamate-5-semialdehyde:NADP+ 5-oxidoreductase (phosphrylating) | NADPH + H+ + n-acetylglutamyl-phosphate -> NADP + Phosphate + 2-Acetamido-5-oxopentanoate | cytosol | 1.2.1.38 | 1423801_._3_._peg_._1813 | -
4-Guanidinobutanamide amidohydrolase | H2O + 4-Guanidinobutanamide -> NH3 + 4-Guanidinobutanoate | cytosol | 3.5.1.4 | 1423801_._3_._peg_._1074 | -
L-Arginine amidinohydrolase | H2O + L-Arginine -> Ornithine + Urea | cytosol | 3.5.3.1 | 1423801_._3_._peg_._665 | -
carbamoyl-phosphate:N2-acetyl-L-ornithine carbamoyltransferase | Carbamoylphosphate + N-Acetylornithine -> Phosphate + H+ + N-Acetyl-L-citrulline | cytosol | 2.1.3.9 | 1423801_._3_._peg_._2344 or 1423801_._3_._peg_._2974 or 1423801_._3_._peg_._2975 or 1423801_._3_._peg_._2976 | -
4-aminobutanal:NAD+ 1-oxidoreductase | H2O + NAD + 4-Aminobutanal -> NADH + 2 H+ + GABA | cytosol | 1.2.1.-, 1.2.1.19, 1.2.1.3 | 1423801_._3_._peg_._3349 or 1423801_._3_._peg_._3350 or 1423801_._3_._peg_._495 | -
rxn05126 | H2O + NAD + gamma-glutamyl-gamma-butyraldehyde -> NADH + 2 H+ + gamma-Glutamyl-GABA | cytosol | 1.2.1.- | 1423801_._3_._peg_._3349 or 1423801_._3_._peg_._3350 or 1423801_._3_._peg_._495 | -
N2-succinyl-L-arginine iminohydrolase (decarboxylating) | 2 H2O + 2 H+ + N2-Succinyl-L-arginine -> CO2 + 2 NH3 + N2-Succinyl-L-ornithine | cytosol | 2.6.1.69, 3.5.3.23 | 1423801_._3_._peg_._2993 or 1423801_._3_._peg_._2994 or 1423801_._3_._peg_._320 or 1423801_._3_._peg_._321 | -
Urea-1-carboxylate amidohydrolase | H2O + 3 H+ + Allophanate -> 2 CO2 + 2 NH3 | cytosol | 3.5.1.54 | 1423801_._3_._peg_._3187 and 1423801_._3_._peg_._3188 | -

Subsystem: Arginine and proline metabolism